Pseudomonas_aeruginosa_H27930_SEED_model (liaochen1988/Source_code_for_Pseudomonas_Metabolomics_Paper): Lysine biosynthesis
Organism: Pseudomonas aeruginosa
8 reactions and 4 genes.
The model file names no subsystems; reactions are grouped by the subsystem or pathway that their identifiers have in BiGG, VMH, KEGG or MetaCyc, so a group may be only a fragment of its pathway.

reaction | equation | compartment | EC | gene rule | PMID
rxn03012_c0: rxn03012 | L-2-Amino-6-oxopimelate => H2O + H+ + tetrahydrodipicolinate | cytosol_0 | 3.5.99.- | unknown gene | -
rxn03031_c0: Succinyl CoA 2 3 4 5 tetrahydropyridine 2 6 dicarboxylate N succinyltransferase | CoA + N-Succinyl-L-2-amino-6-oxopimelate => H2O + Succinyl-CoA + tetrahydrodipicolinate | cytosol_0 | 2.3.1.117 | fig|287.6617.peg.1382 or fig|287.6617.peg.1382 | -
rxn01973_c0: N-Succinyl-LL-2,6-diaminoheptanedioate amidohydrolase | H2O + N-Succinyl-L-2,6-diaminopimelate <=> Succinate + LL-2,6-Diaminopimelate | cytosol_0 | 3.5.1.18 | fig|287.6617.peg.4122 | -
rxn01974_c0: LL-2,6-Diaminoheptanedioate 2-epimerase | LL-2,6-Diaminopimelate <=> meso-2,6-Diaminopimelate | cytosol_0 | 5.1.1.7 | fig|287.6617.peg.5848 | -
rxn00313_c0: meso 2 6 diaminoheptanedioate carboxy lyase L lysine forming | H+ + meso-2,6-Diaminopimelate <=> CO2 + L-Lysine | cytosol_0 | 4.1.1.20 | fig|287.6617.peg.5847 | -
rxn02011_c0: UDP N acetylmuramoyl L alanyl D glutamate L meso 2 6 diaminoheptanedioate gamma ligase ADP forming | UDP-N-acetylmuramoyl-L-alanyl-D-glutamate + meso-2,6-Diaminopimelate + ATP => H+ + Phosphate + ADP + UDP-N-acetylmuramoyl-L-alanyl-D-gamma-glutamyl-meso-2-6-diaminopimelate | cytosol_0 | 6.3.2.13 | unknown gene | -
rxn03164_c0: UDP N acetylmuramoyl L alanyl D glutamyl meso 2 6 diaminoheptanedioate D alanyl D alanine ligaseADP forming | ATP + Ala-Ala + UDP-N-acetylmuramoyl-L-alanyl-D-gamma-glutamyl-meso-2-6-diaminopimelate => UDP-N-acetylmuramoyl-L-alanyl-D-glutamyl-6-carboxy-L-lysyl-D-alanyl- D-alanine + H+ + Phosphate + ADP | cytosol_0 | 6.3.2.10, 6.3.2.15 | unknown gene | -
rxn01423_c0: L-2-Aminoadipate:2-oxoglutarate aminotransferase | L-Glutamate + 2-Oxoadipate => 2-Oxoglutarate + L-2-Aminoadipate | cytosol_0 | 2.6.1.39 | unknown gene | -